AGORA2 Enterococcus faecium VRE 110: genome-scale metabolic model of Enterococcus faecium VRE 110 (version 2.01)
AGORA2 reconstructs the metabolism of human-associated microbes: drafts from KBase/ModelSEED refined with the DEMETER pipeline (Heinken et al. 2023, PMID 36658342).

The model has 1086 reactions, 960 metabolites and 783 genes. Metabolites by compartment: cytosol 810, extracellular space 150.

Subsystems (reactions, genes):
- Exchange/demand reaction: 163, 125
- Transport, extracellular: 158, 192
- Glycerophospholipid metabolism: 112, 21
- Fatty acid synthesis: 101, 7
- Cell wall biosynthesis: 57, 26
- Nucleotide interconversion: 57, 31
- Glycolysis/gluconeogenesis: 29, 40
- Pentose phosphate pathway: 25, 24
- Pyrimidine synthesis: 22, 16
- Ubiquinone and other terpenoid-quinone biosynthesis: 20, 3
- Pyruvate metabolism: 18, 21
- Peptide metabolism: 18, 3
- Fructose and mannose metabolism: 13, 13
- Arginine and proline metabolism: 12, 12
- Pentose and glucuronate interconversions: 12, 14
- Aminosugar metabolism: 12, 13
- Methionine and cysteine metabolism: 12, 19
- Terpenoid backbone biosynthesis: 12, 4
- CoA synthesis: 11, 12
- Purine synthesis: 11, 12
- Phenylalanine metabolism: 11, 14
- Folate metabolism: 11, 17
- Galactose metabolism: 10, 10
- NAD metabolism: 10, 8
- Starch and sucrose metabolism: 9, 10
- Glycine, serine, alanine, and threonine metabolism: 8, 9
- Lysine metabolism: 7, 7
- Purine catabolism: 7, 6
- Valine, leucine, and isoleucine metabolism: 7, 4
- Plant polysaccharide degradation: 7, 3
- Pyrimidine catabolism: 7, 6
- Citric acid cycle: 7, 6
- Vitamin B12 metabolism: 6, 0
- Alanine and aspartate metabolism: 6, 8
- Reactions with no subsystem: 6, 6
- Tyrosine metabolism: 5, 9
- Glutamate metabolism: 5, 5
- Squalene and cholesterol synthesis: 5, 5
- Thiamine metabolism: 5, 6
- Propanoate metabolism: 4, 4
- Nucleotide salvage pathway: 4, 4
- Glutathione metabolism: 4, 5
- Drug metabolism: 4, 2
- Cholesterol metabolism: 4, 4
- Vitamin B6 metabolism: 4, 6
- Vitamin B2 metabolism: 4, 5
- Bile acid metabolism: 4, 2
- Glyoxylate and dicarboxylate metabolism: 3, 2
- Inositol phosphate metabolism: 3, 1
- ROS detoxification: 3, 3
- Benzoate degradation: 2, 2
- Butanoate metabolism: 2, 1
- Fatty acid oxidation: 2, 4
- Nucleotide sugar metabolism: 2, 2
- Urea cycle: 2, 1
- Lipopolysaccharide biosynthesis: 2, 2
- Others: 2, 5
- Methane metabolism: 1, 1
- Phosphonate and phosphinate metabolism: 1, 1
- Ascorbate and aldarate metabolism: 1, 1
- Beta-alanine metabolism: 1, 1
- Biotin metabolism: 1, 3
- Heme synthesis: 1, 1
- Heparan sulfate degradation: 1, 2
- tRNA Charging: 1, 1
- Miscellaneous: 1, 0
- Histidine metabolism: 1, 2
- Selenoamino acid metabolism: 1, 1
- Biosynthesis of siderophore group nonribosomal peptides: 1, 2
- Aminophosphonate metabolism: 1, 2
- Oxidative phosphorylation: 1, 1
- Lipoate metabolism: 1, 1
- Sulfur metabolism: 1, 2
- Unassigned: 1, 3